Transport, periplasmatic in Escherichia coli KTE160 (part 3 of 5)
Subsystem of AGORA2 Escherichia coli KTE160, a genome-scale metabolic model of Escherichia coli KTE160, version 2.01. It holds 1137 reactions.

446. Dextrorphan O-Glucuronide diffusion extracellular to periplasm
   Dextrorphan O-Glucuronide [extracellular space] <-> Dextrorphan O-Glucuronide [periplasm]

447. Glucuronate transport in via proton symport Dextrorphan O-Glucuronide, periplasmatic
   Dextrorphan O-Glucuronide [periplasm] + H+ [periplasm] -> Dextrorphan O-Glucuronide [cytosol] + H+ [cytosol]

448. beta-glucuronidase reaction product export Dextrorphan, periplasmatic
   Dextrorphan [cytosol] -> Dextrorphan [periplasm]

449. Dextrorphan diffusion extracellular to periplasm
   Dextrorphan [extracellular space] <-> Dextrorphan [periplasm]

450. Efavirenz Glucuronide diffusion extracellular to periplasm
   Efavirenz Glucuronide [extracellular space] <-> Efavirenz Glucuronide [periplasm]

451. Glucuronate transport in via proton symport Efavirenz Glucuronide, periplasmatic
   Efavirenz Glucuronide [periplasm] + H+ [periplasm] -> Efavirenz Glucuronide [cytosol] + H+ [cytosol]

452. beta-glucuronidase reaction product export Efavirenz, periplasmatic
   Efavirenz [cytosol] -> Efavirenz [periplasm]

453. Efavirenz diffusion extracellular to periplasm
   Efavirenz [extracellular space] <-> Efavirenz [periplasm]

454. Eltrombopag Glucuronide (M2) diffusion extracellular to periplasm
   Eltrombopag Glucuronide (M2) [extracellular space] <-> Eltrombopag Glucuronide (M2) [periplasm]

455. Glucuronate transport in via proton symport Eltrombopag Glucuronide (M2), periplasmatic
   Eltrombopag Glucuronide (M2) [periplasm] + H+ [periplasm] -> Eltrombopag Glucuronide (M2) [cytosol] + H+ [cytosol]

456. Eltrombopag M3 (Glucuronide Conjugate) diffusion extracellular to periplasm
   Eltrombopag M3 (Glucuronide Conjugate) [extracellular space] <-> Eltrombopag M3 (Glucuronide Conjugate) [periplasm]

457. Glucuronate transport in via proton symport Eltrombopag M3 (Glucuronide Conjugate), periplasmatic
   Eltrombopag M3 (Glucuronide Conjugate) [periplasm] + H+ [periplasm] -> Eltrombopag M3 (Glucuronide Conjugate) [cytosol] + H+ [cytosol]

458. Eltrombopag M4 (Glucuronide Conjugate) diffusion extracellular to periplasm
   Eltrombopag M4 (Glucuronide Conjugate) [extracellular space] <-> Eltrombopag M4 (Glucuronide Conjugate) [periplasm]

459. Glucuronate transport in via proton symport Eltrombopag M4 (Glucuronide Conjugate), periplasmatic
   Eltrombopag M4 (Glucuronide Conjugate) [periplasm] + H+ [periplasm] -> Eltrombopag M4 (Glucuronide Conjugate) [cytosol] + H+ [cytosol]

460. beta-glucuronidase reaction product export Eltrombopag, periplasmatic
   Eltrombopag [cytosol] -> Eltrombopag [periplasm]

461. Eltrombopag diffusion extracellular to periplasm
   Eltrombopag [extracellular space] <-> Eltrombopag [periplasm]

462. 17beta-estradiol 3-glucosiduronic acid diffusion extracellular to periplasm
   17beta-estradiol 3-glucosiduronic acid [extracellular space] <-> 17beta-estradiol 3-glucosiduronic acid [periplasm]

463. Glucuronate transport in via proton symport estradiol-17-glucuronide, periplasmatic
   17beta-estradiol 3-glucosiduronic acid [periplasm] + H+ [periplasm] -> 17beta-estradiol 3-glucosiduronic acid [cytosol] + H+ [cytosol]

464. beta-glucuronidase reaction product export estradiol, periplasmatic
   Estradiol c [cytosol] -> Estradiol c [periplasm]

465. estradiol diffusion extracellular to periplasm
   Estradiol c [extracellular space] <-> Estradiol c [periplasm]

466. 16-Glucuronide-estriol diffusion extracellular to periplasm
   16-Glucuronide-estriol [extracellular space] <-> 16-Glucuronide-estriol [periplasm]

467. Glucuronate transport in via proton symport estriol-16-glucuronide, periplasmatic
   16-Glucuronide-estriol [periplasm] + H+ [periplasm] -> 16-Glucuronide-estriol [cytosol] + H+ [cytosol]

468. beta-glucuronidase reaction product export estriol, periplasmatic
   Estriol c [cytosol] -> Estriol c [periplasm]

469. estriol diffusion extracellular to periplasm
   Estriol c [extracellular space] <-> Estriol c [periplasm]

470. estrone 3-glucosiduronic acid diffusion extracellular to periplasm
   estrone 3-glucosiduronic acid [extracellular space] <-> estrone 3-glucosiduronic acid [periplasm]

471. Glucuronate transport in via proton symport Estrone-3-glucuronide, periplasmatic
   estrone 3-glucosiduronic acid [periplasm] + H+ [periplasm] -> estrone 3-glucosiduronic acid [cytosol] + H+ [cytosol]

472. estrone diffusion extracellular to periplasm
   Estrone cytosol [extracellular space] <-> Estrone cytosol [periplasm]

473. beta-glucuronidase reaction product export estrone, periplasmatic
   Estrone cytosol [cytosol] -> Estrone cytosol [periplasm]

474. etha[c] diffusion extracellular to periplasm
   Ethanolamine [extracellular space] <-> Ethanolamine [periplasm]

475. Ethanolamine transport in via proton symport, periplasmatic
   Ethanolamine [periplasm] + H+ [periplasm] -> Ethanolamine [cytosol] + H+ [cytosol]

476. ethanesulfonate diffusion extracellular to periplasm
   ethanesulfonate [extracellular space] <-> ethanesulfonate [periplasm]

477. ethanesulfonate transport via ABC system, periplasmatic
   ATP [cytosol] + ethanesulfonate [periplasm] + H2O [cytosol] -> ADP [cytosol] + ethanesulfonate [cytosol] + H+ [cytosol] + phosphate [cytosol]

478. ethanol diffusion extracellular to periplasm
   Ethanol [extracellular space] <-> Ethanol [periplasm]

479. ethanol reversible transport via proton symport, periplasmatic
   Ethanol [periplasm] + H+ [periplasm] <-> Ethanol [cytosol] + H+ [cytosol]

480. Ezetimibe Glucuronide diffusion extracellular to periplasm
   Ezetimibe Glucuronide [extracellular space] <-> Ezetimibe Glucuronide [periplasm]

481. Glucuronate transport in via proton symport Ezetimibe Glucuronide, periplasmatic
   Ezetimibe Glucuronide [periplasm] + H+ [periplasm] -> Ezetimibe Glucuronide [cytosol] + H+ [cytosol]

482. beta-glucuronidase reaction product export Ezetimibe, periplasmatic
   Ezetimibe [cytosol] -> Ezetimibe [periplasm]

483. Ezetimibe diffusion extracellular to periplasm
   Ezetimibe [extracellular space] <-> Ezetimibe [periplasm]

484. formaldehyde diffusion extracellular to periplasm
   formaldehyde [extracellular space] <-> formaldehyde [periplasm]

485. Free Diffusion, periplasmatic
   formaldehyde [periplasm] <-> formaldehyde [cytosol]

486. 5-Fluorocytosine diffusion extracellular to periplasm
   5-Fluorocytosine [extracellular space] <-> 5-Fluorocytosine [periplasm]

487. 5-fluorocytosine transport via Faciliated Diffusion, periplasmatic
   5-Fluorocytosine [periplasm] <-> 5-Fluorocytosine [cytosol]

488. Fe2+ diffusion extracellular to periplasm
   Fe2+ [extracellular space] <-> Fe2+ [periplasm]

489. iron (II) transport via ABC system, periplasmatic
   ATP [cytosol] + Fe2+ [periplasm] + H2O [cytosol] -> ADP [cytosol] + Fe2+ [cytosol] + H+ [cytosol] + phosphate [cytosol]

490. Fe3+ diffusion extracellular to periplasm
   Fe3+ [extracellular space] <-> Fe3+ [periplasm]

491. iron (III) transport via ABC system, periplasmatic, EC 3.6.3.30
   ATP [cytosol] + Fe3+ [periplasm] + H2O [cytosol] -> ADP [cytosol] + Fe3+ [cytosol] + H+ [cytosol] + phosphate [cytosol]

492. iron III transport, periplasmatic
   Fe3+ [periplasm] -> Fe3+ [cytosol]

493. Ferrichrome diffusion extracellular to periplasm
   Ferrichrome [extracellular space] <-> Ferrichrome [periplasm]

494. Ferrichrome transport via ABC module, periplasmatic, EC 3.6.3.34
   ATP [cytosol] + Ferrichrome [periplasm] + H2O [cytosol] -> ADP [cytosol] + Ferrichrome [cytosol] + H+ [cytosol] + phosphate [cytosol]

495. Folate secretion, periplasmatic
   Folate [cytosol] -> Folate [periplasm]

496. Folate diffusion extracellular to periplasm
   Folate [extracellular space] <-> Folate [periplasm]

497. Formate diffusion extracellular to periplasm
   Formate [extracellular space] <-> Formate [periplasm]

498. formate transport via diffusion, periplasmatic
   Formate [periplasm] <-> Formate [cytosol]

499. D-Fructuronate diffusion extracellular to periplasm
   D-Fructuronate [extracellular space] <-> D-Fructuronate [periplasm]

500. D-fructuronate transport via proton symport, reversible, periplasmatic
   D-Fructuronate [periplasm] + H+ [periplasm] <-> D-Fructuronate [cytosol] + H+ [cytosol]

501. D-Fructose diffusion extracellular to periplasm
   D-Fructose [extracellular space] <-> D-Fructose [periplasm]

502. D-fructose transport via PEP:Pyr PTS, periplasmatic
   D-Fructose [periplasm] + Phosphoenolpyruvate [cytosol] -> D-Fructose 1-phosphate [cytosol] + Pyruvate [cytosol]

503. L-Fucose 1-phosphate diffusion extracellular to periplasm
   L-Fucose 1-phosphate [extracellular space] <-> L-Fucose 1-phosphate [periplasm]

504. Fucose 1-phosphate transport via phosphate antiport, periplasmatic
   L-Fucose 1-phosphate [periplasm] + 2 phosphate [cytosol] <-> L-Fucose 1-phosphate [cytosol] + 2 phosphate [periplasm]

505. Fumarate diffusion extracellular to periplasm
   Fumarate [extracellular space] <-> Fumarate [periplasm]

506. Fumarate transport via proton symport (2 H), periplasmatic
   Fumarate [periplasm] + 2 H+ [periplasm] -> Fumarate [cytosol] + 2 H+ [cytosol]

507. Fumarate transport via diffusion, periplasmatic
   Fumarate [cytosol] <-> Fumarate [periplasm]

508. fumarate irreversible transport via symport, periplasmatic
   Fumarate [periplasm] + H+ [periplasm] -> Fumarate [cytosol] + H+ [cytosol]

509. fluvstatin-glucuronide diffusion extracellular to periplasm
   fluvstatin-glucuronide [extracellular space] <-> fluvstatin-glucuronide [periplasm]

510. Glucuronate transport in via proton symport fluvstatin-glucuronide, periplasmatic
   fluvstatin-glucuronide [periplasm] + H+ [periplasm] -> fluvstatin-glucuronide [cytosol] + H+ [cytosol]

511. des-isopropyl-dihydro-fluvastatin-tetranor-glucuronide diffusion extracellular to periplasm
   des-isopropyl-dihydro-fluvastatin-tetranor-glucuronide [extracellular space] <-> des-isopropyl-dihydro-fluvastatin-tetranor-glucuronide [periplasm]

512. Glucuronate transport in via proton symport des-isopropyl-dihydro-fluvastatin-tetranor-glucuronide, periplasmatic
   des-isopropyl-dihydro-fluvastatin-tetranor-glucuronide [periplasm] + H+ [periplasm] -> des-isopropyl-dihydro-fluvastatin-tetranor-glucuronide [cytosol] + H+ [cytosol]

513. beta-glucuronidase reaction product export des-isopropyl-dihydro-fluvastatin-tetranor, periplasmatic
   des-isopropyl-dihydro-fluvastatin-tetranor [cytosol] -> des-isopropyl-dihydro-fluvastatin-tetranor [periplasm]

514. des-isopropyl-dihydro-fluvastatin-tetranor diffusion extracellular to periplasm
   des-isopropyl-dihydro-fluvastatin-tetranor [extracellular space] <-> des-isopropyl-dihydro-fluvastatin-tetranor [periplasm]

515. beta-glucuronidase reaction product export fluvastatin, periplasmatic
   fluvastatin [cytosol] -> fluvastatin [periplasm]

516. fluvastatin diffusion extracellular to periplasm
   fluvastatin [extracellular space] <-> fluvastatin [periplasm]

517. D-Glucose 6-phosphate diffusion extracellular to periplasm
   D-Glucose 6-phosphate [extracellular space] <-> D-Glucose 6-phosphate [periplasm]

518. Glucose-6-phosphate transport via phosphate antiport, periplasmatic
   D-Glucose 6-phosphate [periplasm] + 2 phosphate [cytosol] -> D-Glucose 6-phosphate [cytosol] + 2 phosphate [periplasm]

519. D-Galactonate diffusion extracellular to periplasm
   D-Galactonate [extracellular space] <-> D-Galactonate [periplasm]

520. D-galactonate transport via proton symport, reversible, periplasmatic
   D-Galactonate [periplasm] + H+ [periplasm] <-> D-Galactonate [cytosol] + H+ [cytosol]

521. D-Galactarate diffusion extracellular to periplasm
   D-Galactarate [extracellular space] <-> D-Galactarate [periplasm]

522. galactarate transport in via proton symport, periplasmatic
   D-Galactarate [periplasm] + H+ [periplasm] <-> D-Galactarate [cytosol] + H+ [cytosol]

523. galactitol diffusion extracellular to periplasm
   galactitol [extracellular space] <-> galactitol [periplasm]

524. Galactitol transport via PEP:Pyr PTS, periplasmatic
   galactitol [periplasm] + Phosphoenolpyruvate [cytosol] -> Galactitol 1-phosphate [cytosol] + Pyruvate [cytosol]

525. galacturonate transport in via proton symport, periplasmatic
   D-Galacturonate [cytosol] + H+ [cytosol] <-> D-Galacturonate [periplasm] + H+ [periplasm]

526. D-Galacturonate diffusion extracellular to periplasm
   D-Galacturonate [extracellular space] <-> D-Galacturonate [periplasm]

527. D-Galactose diffusion extracellular to periplasm
   D-Galactose [extracellular space] <-> D-Galactose [periplasm]

528. D-galactose transport via ABC system, periplasmatic, EC 3.6.3.17
   ATP [cytosol] + D-Galactose [periplasm] + H2O [cytosol] -> ADP [cytosol] + D-Galactose [cytosol] + H+ [cytosol] + phosphate [cytosol]

529. Galactose Transport (Uniport), periplasmatic
   D-Galactose [periplasm] <-> D-Galactose [cytosol]

530. D-Galactose Transport via Proton Symport, periplasmatic
   D-Galactose [periplasm] + 2 H+ [periplasm] -> D-Galactose [cytosol] + 2 H+ [cytosol]

531. D-Glucosamine diffusion extracellular to periplasm
   D-Glucosamine [extracellular space] <-> D-Glucosamine [periplasm]

532. D-glucosamine transport via PEP:Pyr PTS, periplasmatic
   D-Glucosamine [periplasm] + Phosphoenolpyruvate [cytosol] -> D-Glucosamine 6-phosphate [cytosol] + Pyruvate [cytosol]

533. gamma-butyrobetaine transport, periplasmatic
   gamma-butyrobetaine [cytosol] -> gamma-butyrobetaine [periplasm]

534. Glycocholate diffusion extracellular to periplasm
   glycocholate [extracellular space] <-> glycocholate [periplasm]

535. glucuronide-conjugate of 3-methoxy-acetaminophen diffusion extracellular to periplasm
   glucuronide-conjugate of 3-methoxy-acetaminophen [extracellular space] <-> glucuronide-conjugate of 3-methoxy-acetaminophen [periplasm]

536. Glucuronate transport in via proton symport glucuronide-conjugate of 3-methoxy-acetaminophen, periplasmatic
   glucuronide-conjugate of 3-methoxy-acetaminophen [periplasm] + H+ [periplasm] -> glucuronide-conjugate of 3-methoxy-acetaminophen [cytosol] + H+ [cytosol]

537. D-gluconate diffusion extracellular to periplasm
   D-gluconate [extracellular space] <-> D-gluconate [periplasm]

538. D-gluconate transport via proton symport, reversible, periplasmatic
   D-gluconate [periplasm] + H+ [periplasm] <-> D-gluconate [cytosol] + H+ [cytosol]

539. D-glucarate(2-) diffusion extracellular to periplasm
   D-glucarate(2-) [extracellular space] <-> D-glucarate(2-) [periplasm]

540. glucarate transport in via proton symport, periplasmatic
   D-glucarate(2-) [periplasm] + H+ [periplasm] <-> D-glucarate(2-) [cytosol] + H+ [cytosol]

541. D-glucuronate diffusion extracellular to periplasm
   D-glucuronate [extracellular space] <-> D-glucuronate [periplasm]

542. glucuronate transport in via proton symport, periplasmatic
   D-glucuronate [periplasm] + H+ [periplasm] <-> D-glucuronate [cytosol] + H+ [cytosol]

543. D-glucose diffusion extracellular to periplasm
   D-glucose [extracellular space] <-> D-glucose [periplasm]

544. D-glucose transport via ABC system, periplasmatic, EC 3.6.3.17
   ATP [cytosol] + D-glucose [periplasm] + H2O [cytosol] -> ADP [cytosol] + D-glucose [cytosol] + H+ [cytosol] + phosphate [cytosol]

545. D-glucose transport via PEP:Pyr PTS, periplasmatic
   D-glucose [periplasm] + Phosphoenolpyruvate [cytosol] -> D-Glucose 6-phosphate [cytosol] + Pyruvate [cytosol]

546. D-glucose transport in via proton symport, periplasmatic
   D-glucose [periplasm] + H+ [periplasm] -> D-glucose [cytosol] + H+ [cytosol]

547. L-glutamine diffusion extracellular to periplasm
   L-glutamine [extracellular space] <-> L-glutamine [periplasm]

548. L-glutamine transport via ABC system, periplasmatic, EC 3.6.3.21
   ATP [cytosol] + L-glutamine [periplasm] + H2O [cytosol] -> ADP [cytosol] + L-glutamine [cytosol] + H+ [cytosol] + phosphate [cytosol]

549. L-glutamine reversible transport via proton symport, periplasmatic
   L-glutamine [periplasm] + H+ [periplasm] <-> L-glutamine [cytosol] + H+ [cytosol]

550. Galantamine Glucuronide diffusion extracellular to periplasm
   Galantamine Glucuronide [extracellular space] <-> Galantamine Glucuronide [periplasm]

551. Glucuronate transport in via proton symport Galantamine Glucuronide, periplasmatic
   Galantamine Glucuronide [periplasm] + H+ [periplasm] -> Galantamine Glucuronide [cytosol] + H+ [cytosol]

552. beta-glucuronidase reaction product export Galantamine, periplasmatic
   Galantamine [cytosol] -> Galantamine [periplasm]

553. Galantamine diffusion extracellular to periplasm
   Galantamine [extracellular space] <-> Galantamine [periplasm]

554. L-glutamate diffusion extracellular to periplasm
   L-glutamate [extracellular space] <-> L-glutamate [periplasm]

555. L-glutamate transport via ABC system, periplasmatic, EC 3.6.3.21
   ATP [cytosol] + L-glutamate [periplasm] + H2O [cytosol] -> ADP [cytosol] + L-glutamate [cytosol] + H+ [cytosol] + phosphate [cytosol]

556. L-glutamate transport in via proton symport, periplasmatic
   L-glutamate [periplasm] + H+ [periplasm] -> L-glutamate [cytosol] + H+ [cytosol]

557. Major Facilitator (Mfs) Tcdb:2.A.18.6.3, periplasmatic
   L-glutamate [periplasm] + Sodium [periplasm] -> L-glutamate [cytosol] + Sodium [cytosol]

558. Glycyl-L-asparagine diffusion extracellular to periplasm
   Glycyl-L-asparagine [extracellular space] <-> Glycyl-L-asparagine [periplasm]

559. Glycyl-L-asparagine transport via ABC system, periplasmatic
   ATP [cytosol] + Glycyl-L-asparagine [periplasm] + H2O [cytosol] -> ADP [cytosol] + Glycyl-L-asparagine [cytosol] + H+ [cytosol] + phosphate [cytosol]

560. Glycyl-L-aspartate diffusion extracellular to periplasm
   Glycyl-L-aspartate [extracellular space] <-> Glycyl-L-aspartate [periplasm]

561. Glycyl-L-aspartate transport via ABC system, periplasmatic
   ATP [cytosol] + Glycyl-L-aspartate [periplasm] + H2O [cytosol] -> ADP [cytosol] + Glycyl-L-aspartate [cytosol] + H+ [cytosol] + phosphate [cytosol]

562. glycine betaine diffusion extracellular to periplasm
   glycine betaine [extracellular space] <-> glycine betaine [periplasm]

563. Glycine betaine transport via ABC system, periplasmatic
   ATP [cytosol] + glycine betaine [periplasm] + H2O [cytosol] -> ADP [cytosol] + glycine betaine [cytosol] + H+ [cytosol] + phosphate [cytosol]

564. Glycine betaine transport via proton symport, reversible, periplasmatic
   glycine betaine [periplasm] + H+ [periplasm] <-> glycine betaine [cytosol] + H+ [cytosol]

565. Glycerol 3-phosphate diffusion extracellular to periplasm
   Glycerol 3-phosphate [extracellular space] <-> Glycerol 3-phosphate [periplasm]

566. sn-Glycerol 3-phosphate transport via ABC system, periplasmatic, EC 3.6.3.20
   ATP [cytosol] + Glycerol 3-phosphate [periplasm] + H2O [cytosol] -> ADP [cytosol] + Glycerol 3-phosphate [cytosol] + H+ [cytosol] + phosphate [cytosol]

567. glycerol-3-phosphate transport in via proton symport irreversible, periplasmatic
   Glycerol 3-phosphate [periplasm] + H+ [periplasm] -> Glycerol 3-phosphate [cytosol] + H+ [cytosol]

568. glycolate diffusion extracellular to periplasm
   glycolate [extracellular space] <-> glycolate [periplasm]

569. glycolate transport via proton symport, reversible, periplasmatic
   glycolate [periplasm] + H+ [periplasm] <-> glycolate [cytosol] + H+ [cytosol]

570. Gly-Cys diffusion extracellular to periplasm
   Gly-Cys [extracellular space] <-> Gly-Cys [periplasm]

571. Gly-Cys ABC transporter, periplasmatic
   ATP [cytosol] + Gly-Cys [periplasm] + H2O [cytosol] -> ADP [cytosol] + Gly-Cys [cytosol] + H+ [cytosol] + phosphate [cytosol]

572. Glycerol diffusion extracellular to periplasm
   Glycerol [extracellular space] <-> Glycerol [periplasm]

573. Glycerol Transport via Channel, periplasmatic
   Glycerol [cytosol] <-> Glycerol [periplasm]

574. Glycyl-L-glutamine diffusion extracellular to periplasm
   Glycyl-L-glutamine [extracellular space] <-> Glycyl-L-glutamine [periplasm]

575. Glycyl-L-glutamine transport via ABC system, periplasmatic
   ATP [cytosol] + Glycyl-L-glutamine [periplasm] + H2O [cytosol] -> ADP [cytosol] + Glycyl-L-glutamine [cytosol] + H+ [cytosol] + phosphate [cytosol]

576. Glycyl-L-glutamate diffusion extracellular to periplasm
   Glycyl-L-glutamate [extracellular space] <-> Glycyl-L-glutamate [periplasm]

577. Glycyl-L-glutamate transport via ABC system, periplasmatic
   ATP [cytosol] + Glycyl-L-glutamate [periplasm] + H2O [cytosol] -> ADP [cytosol] + Glycyl-L-glutamate [cytosol] + H+ [cytosol] + phosphate [cytosol]

578. Glycylleucine diffusion extracellular to periplasm
   Glycylleucine [extracellular space] <-> Glycylleucine [periplasm]

579. Transport of Glycylleucine by the Apical Pept1 Amino Acid Transporters, periplasmatic
   Glycylleucine [periplasm] + H+ [periplasm] -> Glycylleucine [cytosol] + H+ [cytosol]

580. Glycyl-L-methionine diffusion extracellular to periplasm
   Glycyl-L-methionine [extracellular space] <-> Glycyl-L-methionine [periplasm]

581. Glycyl-L-methionine transport via ABC system, periplasmatic
   ATP [cytosol] + Glycyl-L-methionine [periplasm] + H2O [cytosol] -> ADP [cytosol] + Glycyl-L-methionine [cytosol] + H+ [cytosol] + phosphate [cytosol]

582. Glycylphenylalanine diffusion extracellular to periplasm
   Glycylphenylalanine [extracellular space] <-> Glycylphenylalanine [periplasm]

583. Glycyl-L-phenylalanine transport via ABC system, periplasmatic
   ATP [cytosol] + Glycylphenylalanine [periplasm] + H2O [cytosol] -> ADP [cytosol] + Glycylphenylalanine [cytosol] + H+ [cytosol] + phosphate [cytosol]

584. Glycylproline diffusion extracellular to periplasm
   Glycylproline [extracellular space] <-> Glycylproline [periplasm]

585. Glycyl-L-proline transport via ABC system, periplasmatic
   ATP [cytosol] + Glycylproline [periplasm] + H2O [cytosol] -> ADP [cytosol] + Glycylproline [cytosol] + H+ [cytosol] + phosphate [cytosol]

586. Glycyl-L-tyrosine diffusion extracellular to periplasm
   Glycyl-L-tyrosine [extracellular space] <-> Glycyl-L-tyrosine [periplasm]

587. Glycyl-L-tyrosine transport via ABC system, periplasmatic
   ATP [cytosol] + Glycyl-L-tyrosine [periplasm] + H2O [cytosol] -> ADP [cytosol] + Glycyl-L-tyrosine [cytosol] + H+ [cytosol] + phosphate [cytosol]

588. Glycine diffusion extracellular to periplasm
   Glycine [extracellular space] <-> Glycine [periplasm]

589. Glycine Reversible Transport via Proton Symport, periplasmatic
   Glycine [periplasm] + H+ [periplasm] <-> Glycine [cytosol] + H+ [cytosol]

590. Gemfibrozil 1-O-Beta-Glucuronide diffusion extracellular to periplasm
   Gemfibrozil 1-O-Beta-Glucuronide [extracellular space] <-> Gemfibrozil 1-O-Beta-Glucuronide [periplasm]

591. Glucuronate transport in via proton symport Gemfibrozil 1-O-Beta-Glucuronide, periplasmatic
   Gemfibrozil 1-O-Beta-Glucuronide [periplasm] + H+ [periplasm] -> Gemfibrozil 1-O-Beta-Glucuronide [cytosol] + H+ [cytosol]

592. M3 Glucuronide diffusion extracellular to periplasm
   M3 Glucuronide [extracellular space] <-> M3 Glucuronide [periplasm]

593. Glucuronate transport in via proton symport M3 Glucuronide, periplasmatic
   M3 Glucuronide [periplasm] + H+ [periplasm] -> M3 Glucuronide [cytosol] + H+ [cytosol]

594. beta-glucuronidase reaction product export Gemfibrozil M3 (Benzoic Acid Metabolite), periplasmatic
   Gemfibrozil M3 (Benzoic Acid Metabolite) [cytosol] -> Gemfibrozil M3 (Benzoic Acid Metabolite) [periplasm]

595. Gemfibrozil M3 (Benzoic Acid Metabolite) diffusion extracellular to periplasm
   Gemfibrozil M3 (Benzoic Acid Metabolite) [extracellular space] <-> Gemfibrozil M3 (Benzoic Acid Metabolite) [periplasm]

596. M2 Glucuronide diffusion extracellular to periplasm
   M2 Glucuronide [extracellular space] <-> M2 Glucuronide [periplasm]

597. Glucuronate transport in via proton symport M2 Glucuronide, periplasmatic
   M2 Glucuronide [periplasm] + H+ [periplasm] -> M2 Glucuronide [cytosol] + H+ [cytosol]

598. beta-glucuronidase reaction product export Gemfibrozil M2 (Benzyl Alcohol Metabolite), periplasmatic
   Gemfibrozil M2 (Benzyl Alcohol Metabolite) [cytosol] -> Gemfibrozil M2 (Benzyl Alcohol Metabolite) [periplasm]

599. Gemfibrozil M2 (Benzyl Alcohol Metabolite) diffusion extracellular to periplasm
   Gemfibrozil M2 (Benzyl Alcohol Metabolite) [extracellular space] <-> Gemfibrozil M2 (Benzyl Alcohol Metabolite) [periplasm]

600. M1 Glucuronide diffusion extracellular to periplasm
   M1 Glucuronide [extracellular space] <-> M1 Glucuronide [periplasm]

601. Glucuronate transport in via proton symport M1 Glucuronide, periplasmatic
   M1 Glucuronide [periplasm] + H+ [periplasm] -> M1 Glucuronide [cytosol] + H+ [cytosol]

602. beta-glucuronidase reaction product export Gemfibrozil M1 (4-Ring Hydroxylated Metabolite), periplasmatic
   Gemfibrozil M1 (4-Ring Hydroxylated Metabolite) [cytosol] -> Gemfibrozil M1 (4-Ring Hydroxylated Metabolite) [periplasm]

603. Gemfibrozil M1 (4-Ring Hydroxylated Metabolite) diffusion extracellular to periplasm
   Gemfibrozil M1 (4-Ring Hydroxylated Metabolite) [extracellular space] <-> Gemfibrozil M1 (4-Ring Hydroxylated Metabolite) [periplasm]

604. beta-glucuronidase reaction product export Gemfibrozil, periplasmatic
   Gemfibrozil [cytosol] -> Gemfibrozil [periplasm]

605. Gemfibrozil diffusion extracellular to periplasm
   Gemfibrozil [extracellular space] <-> Gemfibrozil [periplasm]

606. Guanosine diffusion extracellular to periplasm
   Guanosine [extracellular space] <-> Guanosine [periplasm]

607. Guanosine Transport in via Proton Symport Reversible, periplasmatic
   Guanosine [periplasm] + H+ [periplasm] <-> Guanosine [cytosol] + H+ [cytosol]

608. glucuronide-thiomethyl-acetaminophen conjugate diffusion extracellular to periplasm
   glucuronide-thiomethyl-acetaminophen conjugate [extracellular space] <-> glucuronide-thiomethyl-acetaminophen conjugate [periplasm]

609. Glucuronate transport in via proton symport glucuronide-thiomethyl-acetaminophen conjugate, periplasmatic
   glucuronide-thiomethyl-acetaminophen conjugate [periplasm] + H+ [periplasm] -> glucuronide-thiomethyl-acetaminophen conjugate [cytosol] + H+ [cytosol]

610. Water diffusion extracellular to periplasm
   H2O [extracellular space] <-> H2O [periplasm]

611. H2O Transport via Diffusion, periplasmatic
   H2O [periplasm] <-> H2O [cytosol]

612. hydrogen transport, periplasmatic
   Hydrogen [cytosol] <-> Hydrogen [periplasm]

613. Hydrogen diffusion extracellular to periplasm
   Hydrogen [extracellular space] <-> Hydrogen [periplasm]

614. Hexadecanoate (n-C16:0) diffusion extracellular to periplasm
   Hexadecanoate (n-C16:0) [extracellular space] <-> Hexadecanoate (n-C16:0) [periplasm]

615. Hexadecanoate transport via proton symport, periplasmatic
   H+ [periplasm] + Hexadecanoate (n-C16:0) [periplasm] -> H+ [cytosol] + Hexadecanoate (n-C16:0) [cytosol]

616. hexanesulfonate diffusion extracellular to periplasm
   hexanesulfonate [extracellular space] <-> hexanesulfonate [periplasm]

617. hexanesulfonate transport via ABC system, periplasmatic
   ATP [cytosol] + H2O [cytosol] + hexanesulfonate [periplasm] -> ADP [cytosol] + H+ [cytosol] + hexanesulfonate [cytosol] + phosphate [cytosol]

618. Mercury (Hg+2) ABC transporter, periplasmatic
   ATP [cytosol] + H2O [cytosol] + Hg2+ [cytosol] -> ADP [cytosol] + H+ [cytosol] + Hg2+ [periplasm] + phosphate [cytosol]

619. Hg2+ diffusion extracellular to periplasm
   Hg2+ [extracellular space] <-> Hg2+ [periplasm]

620. L-histidine diffusion extracellular to periplasm
   L-histidine [extracellular space] <-> L-histidine [periplasm]

621. Transport of L-Histidine by Y+ Transporter, periplasmatic
   L-histidine [cytosol] <-> L-histidine [periplasm]

622. L-histidine transport via ABC system, periplasmatic, EC 3.6.3.21
   ATP [cytosol] + H2O [cytosol] + L-histidine [periplasm] -> ADP [cytosol] + H+ [cytosol] + L-histidine [cytosol] + phosphate [cytosol]

623. L histidine transport in via proton symport, periplasmatic
   H+ [periplasm] + L-histidine [periplasm] -> H+ [cytosol] + L-histidine [cytosol]

624. Hesperetin 3,7-Diglucuronide diffusion extracellular to periplasm
   Hesperetin 3,7-Diglucuronide [extracellular space] <-> Hesperetin 3,7-Diglucuronide [periplasm]

625. Glucuronate transport in via proton symport Hesperetin 3 7-Diglucuronide, periplasmatic
   H+ [periplasm] + Hesperetin 3,7-Diglucuronide [periplasm] -> H+ [cytosol] + Hesperetin 3,7-Diglucuronide [cytosol]

626. Hesperetin 3-O-Glucuronide 7-Sulfate diffusion extracellular to periplasm
   Hesperetin 3-O-Glucuronide 7-Sulfate [extracellular space] <-> Hesperetin 3-O-Glucuronide 7-Sulfate [periplasm]

627. Glucuronate transport in via proton symport Hesperetin 3-O-Glucuronide 7-Sulfate, periplasmatic
   H+ [periplasm] + Hesperetin 3-O-Glucuronide 7-Sulfate [periplasm] -> H+ [cytosol] + Hesperetin 3-O-Glucuronide 7-Sulfate [cytosol]

628. Hesperetin 3-O-Glucuronide (Aglycone Of Hesperidin) diffusion extracellular to periplasm
   Hesperetin 3-O-Glucuronide (Aglycone Of Hesperidin) [extracellular space] <-> Hesperetin 3-O-Glucuronide (Aglycone Of Hesperidin) [periplasm]

629. Glucuronate transport in via proton symport Hesperetin 3-O-Glucuronide (Aglycone Of Hesperidin), periplasmatic
   H+ [periplasm] + Hesperetin 3-O-Glucuronide (Aglycone Of Hesperidin) [periplasm] -> H+ [cytosol] + Hesperetin 3-O-Glucuronide (Aglycone Of Hesperidin) [cytosol]

630. beta-glucuronidase reaction product export Hesperetin 3-O-Glucuronide (Aglycone Of Hesperidin), periplasmatic
   Hesperetin 3-O-Glucuronide (Aglycone Of Hesperidin) [cytosol] -> Hesperetin 3-O-Glucuronide (Aglycone Of Hesperidin) [periplasm]

631. beta-glucuronidase reaction product export Hesperetin 3-O-Sulfate, periplasmatic
   Hesperetin 3-O-Sulfate [cytosol] -> Hesperetin 3-O-Sulfate [periplasm]

632. Hesperetin 3-O-Sulfate diffusion extracellular to periplasm
   Hesperetin 3-O-Sulfate [extracellular space] <-> Hesperetin 3-O-Sulfate [periplasm]

633. Hesperetin 7-O-Glucuronide 3-Sulfate diffusion extracellular to periplasm
   Hesperetin 7-O-Glucuronide 3-Sulfate [extracellular space] <-> Hesperetin 7-O-Glucuronide 3-Sulfate [periplasm]

634. Glucuronate transport in via proton symport Hesperetin 7-O-Glucuronide 3-Sulfate, periplasmatic
   H+ [periplasm] + Hesperetin 7-O-Glucuronide 3-Sulfate [periplasm] -> H+ [cytosol] + Hesperetin 7-O-Glucuronide 3-Sulfate [cytosol]

635. Hesperetin 7-O-Glucuronide (Aglycone Of Hesperidin) diffusion extracellular to periplasm
   Hesperetin 7-O-Glucuronide (Aglycone Of Hesperidin) [extracellular space] <-> Hesperetin 7-O-Glucuronide (Aglycone Of Hesperidin) [periplasm]

636. Glucuronate transport in via proton symport Hesperetin 7-O-Glucuronide (Aglycone Of Hesperidin), periplasmatic
   H+ [periplasm] + Hesperetin 7-O-Glucuronide (Aglycone Of Hesperidin) [periplasm] -> H+ [cytosol] + Hesperetin 7-O-Glucuronide (Aglycone Of Hesperidin) [cytosol]

637. beta-glucuronidase reaction product export Hesperetin 7-O-Glucuronide (Aglycone Of Hesperidin), periplasmatic
   Hesperetin 7-O-Glucuronide (Aglycone Of Hesperidin) [cytosol] -> Hesperetin 7-O-Glucuronide (Aglycone Of Hesperidin) [periplasm]

638. beta-glucuronidase reaction product export Hesperetin 7-O-Sulfate, periplasmatic
   Hesperetin 7-O-Sulfate [cytosol] -> Hesperetin 7-O-Sulfate [periplasm]

639. Hesperetin 7-O-Sulfate diffusion extracellular to periplasm
   Hesperetin 7-O-Sulfate [extracellular space] <-> Hesperetin 7-O-Sulfate [periplasm]

640. beta-glucuronidase reaction product export Hesperetin, periplasmatic
   Hesperetin [cytosol] -> Hesperetin [periplasm]

641. Hesperetin diffusion extracellular to periplasm
   Hesperetin [extracellular space] <-> Hesperetin [periplasm]

642. Hypoxanthine diffusion extracellular to periplasm
   Hypoxanthine [extracellular space] <-> Hypoxanthine [periplasm]

643. Hypoxanthine transport irreversible, periplasmatic
   Hypoxanthine [periplasm] -> Hypoxanthine [cytosol]

644. proton diffusion extracellular to periplasm
   H+ [extracellular space] <-> H+ [periplasm]

645. ibuprofen acyl glucuronide diffusion extracellular to periplasm
   ibuprofen acyl glucuronide [extracellular space] <-> ibuprofen acyl glucuronide [periplasm]

646. Glucuronate transport in via proton symport ibuprofen acyl glucuronide, periplasmatic
   H+ [periplasm] + ibuprofen acyl glucuronide [periplasm] -> H+ [cytosol] + ibuprofen acyl glucuronide [cytosol]

647. beta-glucuronidase reaction product export ibuprofen-S, periplasmatic
   ibuprofen-S [cytosol] -> ibuprofen-S [periplasm]

648. ibuprofen-S diffusion extracellular to periplasm
   ibuprofen-S [extracellular space] <-> ibuprofen-S [periplasm]

649. L-Idonate diffusion extracellular to periplasm
   L-Idonate [extracellular space] <-> L-Idonate [periplasm]

650. L-idonate transport via proton symport, reversible, periplasmatic, EC 3.6.3
   H+ [periplasm] + L-Idonate [periplasm] <-> H+ [cytosol] + L-Idonate [cytosol]

651. L-isoleucine diffusion extracellular to periplasm
   L-isoleucine [extracellular space] <-> L-isoleucine [periplasm]

652. L-isoleucine transport via ABC system, periplasmatic
   ATP [cytosol] + H2O [cytosol] + L-isoleucine [periplasm] -> ADP [cytosol] + H+ [cytosol] + L-isoleucine [cytosol] + phosphate [cytosol]

653. L-isoleucine reversible transport via proton symport, periplasmatic
   H+ [periplasm] + L-isoleucine [periplasm] <-> H+ [cytosol] + L-isoleucine [cytosol]

654. Indomethacin Glucuronide diffusion extracellular to periplasm
   Indomethacin Glucuronide [extracellular space] <-> Indomethacin Glucuronide [periplasm]

655. Glucuronate transport in via proton symport Indomethacin Glucuronide, periplasmatic
   H+ [periplasm] + Indomethacin Glucuronide [periplasm] -> H+ [cytosol] + Indomethacin Glucuronide [cytosol]

656. beta-glucuronidase reaction product export Indomethacin, periplasmatic
   Indomethacin [cytosol] -> Indomethacin [periplasm]

657. Indomethacin diffusion extracellular to periplasm
   Indomethacin [extracellular space] <-> Indomethacin [periplasm]

658. indole-3-acetate diffusion extracellular to periplasm
   indole-3-acetate [extracellular space] <-> indole-3-acetate [periplasm]

659. Indole-3-acetate transport in via proton symport reversible, periplasmatic
   H+ [periplasm] + indole-3-acetate [periplasm] <-> H+ [cytosol] + indole-3-acetate [cytosol]

660. Indole diffusion extracellular to periplasm
   Indole [extracellular space] <-> Indole [periplasm]

661. Indole transport via proton symport, reversible, periplasmatic
   H+ [periplasm] + Indole [periplasm] <-> H+ [cytosol] + Indole [cytosol]

662. Inosine diffusion extracellular to periplasm
   Inosine [extracellular space] <-> Inosine [periplasm]

663. Inosine Transport in via Proton Symport, Reversible, periplasmatic
   H+ [periplasm] + Inosine [periplasm] <-> H+ [cytosol] + Inosine [cytosol]

664. Indanyl Glucuronide M1 diffusion extracellular to periplasm
   Indanyl Glucuronide M1 [extracellular space] <-> Indanyl Glucuronide M1 [periplasm]

665. Glucuronate transport in via proton symport Indanyl Glucuronide M1, periplasmatic
   H+ [periplasm] + Indanyl Glucuronide M1 [periplasm] -> H+ [cytosol] + Indanyl Glucuronide M1 [cytosol]

666. beta-glucuronidase reaction product export Indinavir, periplasmatic
   Indinavir [cytosol] -> Indinavir [periplasm]

667. Indinavir diffusion extracellular to periplasm
   Indinavir [extracellular space] <-> Indinavir [periplasm]

668. Isethionic acid diffusion extracellular to periplasm
   Isethionic acid [extracellular space] <-> Isethionic acid [periplasm]

669. isethionate transport via ABC system, periplasmatic
   ATP [cytosol] + H2O [cytosol] + Isethionic acid [periplasm] -> ADP [cytosol] + H+ [cytosol] + Isethionic acid [cytosol] + phosphate [cytosol]

670. Isoniazid diffusion extracellular to periplasm
   Isoniazid [extracellular space] <-> Isoniazid [periplasm]

671. Isoniazid permease, periplasmatic
   Isoniazid [periplasm] <-> Isoniazid [cytosol]

672. Isosorbide 5-Mononitrate 2-Beta-D-Glucuronide diffusion extracellular to periplasm
   Isosorbide 5-Mononitrate 2-Beta-D-Glucuronide [extracellular space] <-> Isosorbide 5-Mononitrate 2-Beta-D-Glucuronide [periplasm]

673. Glucuronate transport in via proton symport Isosorbide 5-Mononitrate 2-Beta-D-Glucuronide, periplasmatic
   H+ [periplasm] + Isosorbide 5-Mononitrate 2-Beta-D-Glucuronide [periplasm] -> H+ [cytosol] + Isosorbide 5-Mononitrate 2-Beta-D-Glucuronide [cytosol]

674. beta-glucuronidase reaction product export Isosorbide 5-Mononitrate, periplasmatic
   Isosorbide 5-Mononitrate [cytosol] -> Isosorbide 5-Mononitrate [periplasm]

675. Isosorbide 5-Mononitrate  diffusion extracellular to periplasm
   Isosorbide 5-Mononitrate [extracellular space] <-> Isosorbide 5-Mononitrate [periplasm]

676. Ketoprofen Glucuronide diffusion extracellular to periplasm
   Ketoprofen Glucuronide [extracellular space] <-> Ketoprofen Glucuronide [periplasm]

677. Glucuronate transport in via proton symport Ketoprofen Glucuronide, periplasmatic
   H+ [periplasm] + Ketoprofen Glucuronide [periplasm] -> H+ [cytosol] + Ketoprofen Glucuronide [cytosol]

678. beta-glucuronidase reaction product export Ketoprofen (2-(3-Benzoylphenyl)Propionic Acid), periplasmatic
   Ketoprofen (2-(3-Benzoylphenyl)Propionic Acid) [cytosol] -> Ketoprofen (2-(3-Benzoylphenyl)Propionic Acid) [periplasm]